638 (emmaatlls/git_repository_emma): Alanine and Aspartate Metabolism
Organism: an organism or community that the file does not name
5 reactions and 7 genes.
The model file names no subsystems; reactions are grouped by the subsystem or pathway that their identifiers have in BiGG, VMH, KEGG or MetaCyc, so a group may be only a fragment of its pathway.

reaction | equation | compartment | EC | gene rule | PMID
ALAR: Alanine racemase | L-Alanine <-> D-Alanine | cytosol | 5.1.1.1 | PIEJJB_00882 or PIEJJB_03058 | -
ALATA_L: L-alanine transaminase | 2-Oxoglutarate + L-Alanine <-> L-Glutamate + Pyruvate | cytosol | 2.6.1.2 | PIEJJB_01173 or PIEJJB_02736 | -
ASPTA: Aspartate transaminase | 2-Oxoglutarate + L-Aspartate <-> L-Glutamate + Oxaloacetate | cytosol | 2.6.1.1 | PIEJJB_02988 | -
ASNS1: Asparagine synthase (glutamine-hydrolysing) | L-Aspartate + ATP + L-Glutamine + H2O -> AMP + L-Asparagine + L-Glutamate + H+ + Diphosphate | cytosol | 6.3.5.4 | PIEJJB_02271 | -
ASPO1: L-aspartate oxidase | L-Aspartate + H2O + O2 -> Hydrogen peroxide + Ammonium + Oxaloacetate | cytosol | 1.4.3.16, 1.4.3.2 | PIEJJB_01374 | -